A KEGG organism pathway
Organism: Francisella tularensis subsp. holarctica FSC200 (Prokaryotes > Bacteria > other Gammaproteobacteria > Francisella)
Derived from the reference map by orthology, which does not show that the pathway is active here.

## Reactions
Thiamin monophosphate => Thiamine. Thiamin monophosphate + H2O <=> Thiamine + Orthophosphate (R02135, EC 3.1.3.100). Catalysed by ribosome biogenesis GTPase / thiamine phosphate phosphatase: rsgA (FTS_1539).
Thiamine => Thiamin diphosphate. ATP + Thiamine <=> AMP + Thiamin diphosphate (R00619, EC 2.7.6.2). Catalysed by thiamine pyrophosphokinase: FTS_1443.
Thiamin diphosphate => Thiamin monophosphate. Thiamin diphosphate + H2O <=> Thiamin monophosphate + Orthophosphate (R00615, EC 3.6.1.-). Catalysed by ribosome biogenesis GTPase / thiamine phosphate phosphatase: rsgA.
Thiamin diphosphate => Thiamin triphosphate. Thiamin diphosphate + ADP <=> Thiamin triphosphate + AMP (R11319, EC 2.7.4.3). Catalysed by adenylate kinase: adk (FTS_0787).
D-Glyceraldehyde 3-phosphate + Pyruvate => 1-Deoxy-D-xylulose 5-phosphate. Pyruvate + D-Glyceraldehyde 3-phosphate <=> 1-Deoxy-D-xylulose 5-phosphate + CO2 (R05636, EC 2.2.1.7). Catalysed by 1-deoxy-D-xylulose-5-phosphate synthase: dxs (FTS_1045).
[Enzyme]-cysteine + L-Cysteine => [Enzyme]-S-sulfanylcysteine. [Enzyme]-cysteine + L-Cysteine <=> [Enzyme]-S-sulfanylcysteine + L-Alanine (R07460, EC 2.8.1.7). Catalysed by cysteine desulfurase: iscS (FTS_0718).

This pathway is Thiamine metabolism - Francisella tularensis subsp. holarctica FSC200.
KEGG pathway fti00730
Class: Metabolism > Metabolism of cofactors and vitamins
